One subsystem of Gut microbiome atlas model msp_0273, a genome-scale metabolic model of [Clostridium] sp. CAG:510 (metagenomic species pangenome msp_0273): 10 reactions.
The model file names no subsystems; reactions are grouped by the subsystem or pathway that their identifiers have in BiGG, VMH, KEGG or MetaCyc, so a group may be only a fragment of its pathway.

- NAD + CoA + Acetaldehyde → NADH + Acetyl-CoA + H+ in the cytosol. acetaldehyde:NAD+ oxidoreductase (CoA-acetylating) (EC 1.2.1.10), no gene assigned.
- 2-Oxoglutarate + L-Phenylalanine ⇌ L-Glutamate + Phenylpyruvate in the cytosol. L-Phenylalanine:2-oxoglutarate aminotransferase (EC 2.6.1.1, 2.6.1.1, 2.6.1.9, 2.6.1.5, 2.6.1.57, 2.6.1.58, 2.6.1.9), no gene assigned.
- Pyruvate + Acetaldehyde ⇌ 4-Hydroxy-2-oxovalerate in the cytosol. 4-hydroxy-2-oxopentanoate pyruvate-lyase (EC 4.1.3.39), no gene assigned.
- CoA + 3-Oxoadipyl-CoA → Acetyl-CoA + Succinyl-CoA in the cytosol. Succinyl-CoA:acetyl-CoA C-acyltransferase (EC 2.3.1.16, 2.3.1.174), no gene assigned.
- H2O + Hippurate ⇌ Glycine + Benzoate in the cytosol. N-Benzoylglycine amidohydrolase (EC 3.5.1.32), no gene assigned.
- S-Adenosyl-L-methionine + Caffeoyl-CoA → S-Adenosyl-homocysteine + H+ + Feruloyl-CoA in the cytosol. S-Adenosyl-L-methionine:caffeoyl-CoA 3-O-methyltransferase (EC 2.1.1.104), no gene assigned.
- NADH + H+ + (E)-Cinnamate → NAD + Phenylpropanoate in the cytosol. Phenylpropanoate:NAD+ delta2-oxidoreductase (EC 1.3.1.31), no gene assigned.
- H2O + H+ + 2-Phenylacetamide ⇌ NH3 + PACT in the cytosol. 2-phenylacetamide amidohydrolase (EC 3.5.1.4), no gene assigned.
- ATP + CoA + PACT → PPi + AMP + Phenylacetyl-CoA in the cytosol. Phenylacetate:CoA ligase (EC 6.2.1.30), no gene assigned.
- NADH + H+ + 3-Oxoadipyl-CoA → NAD + (3S)-3-Hydroxyadipyl-CoA in the cytosol. (S)-3-hydroxyacyl-CoA:NAD+ oxidoreductase (EC 1.1.1.35), no gene assigned.

Subsystem: Phenylalanine metabolism